Lactobacillus amylovorus DSM 20531 (Tjmoutinho/Lactobacillus): Sphingolipid metabolism
Organism: Lactobacillus amylovorus DSM 20531
4 reactions and 4 genes.
The model file names no subsystems; reactions are grouped by the subsystem or pathway that their identifiers have in BiGG, VMH, KEGG or MetaCyc, so a group may be only a fragment of its pathway.

reaction | equation | compartment | EC | gene rule | PMID
beta-D-Galactosyl-1,4-beta-D-glucosylceramide galactohydrolase | H2O + LacCer <-> Galactose + Glucocerebroside | cytosol | 3.2.1.23 | 1423723_._10_._peg_._1228 | -
beta-D-Galactosyl-1,4-beta-D-glucosylceramide galactohydrolase | H2O + LacCer <-> beta D-Galactose + Glucocerebroside | cytosol | 3.2.1.23 | 1423723_._10_._peg_._1228 | -
Sphingomyelin cholinephosphohydrolase | H2O + Sphingomyelin <-> H+ + Ceramide + Phosphocholine | cytosol | 3.1.4.12 | 1423723_._10_._peg_._71 | -
Acylneuraminyl hydrolase | Neu5Ac + Cerebroside <-> H2O + GM4 | cytosol | 3.2.1.18 | 1423723_._10_._peg_._1255 or 1423723_._10_._peg_._1414 | -

Genes: 1423723_._10_._peg_._1228, 1423723_._10_._peg_._71, 1423723_._10_._peg_._1255, 1423723_._10_._peg_._1414